Biosynthesis of unsaturated fatty acids in Streptococcus suis (strain 98HAH33)
Subsystem of Path2Models BMID000000141377, a genome-scale metabolic model of Streptococcus suis (strain 98HAH33). It holds 5 reactions and 5 genes.
The model assigns no subsystems; reactions are grouped by the KEGG pathway of their KEGG reaction, so a group may be only a fragment of its pathway. Arrows are two-way because the pipeline did not curate directions.

1. R07764, EC 4.2.1.134
   H2O + (2E)-Octadecenoyl-[acp] ⇌ 3-Hydroxyoctadecanoyl-[acp]  (intracellular)
   Genes: SSU98_1804
   KEGG R07764

2. R07763, EC 1.1.1.100
   H(+) + 3-Oxostearoyl-[acp] + NADPH ⇌ 3-Hydroxyoctadecanoyl-[acp] + NADP(+)  (intracellular)
   Genes: SSU98_1597 or SSU98_1807
   KEGG R07763

3. R07759, EC 1.1.1.-, 1.1.1.211, 1.1.1.330
   H(+) + 3-oxooctadecanoyl-CoA(4-) + NADPH ⇌ 3-hydroxyoctadecanoyl-CoA(4-) + NADP(+)  (intracellular)
   Genes: SSU98_1597 or SSU98_1807
   KEGG R07759

4. R07762, EC 2.3.1.179, 2.3.1.199, 2.3.1.41
   CO(2) + 3-Oxostearoyl-[acp] + holo-[acyl-carrier protein] ⇌ carboxyacetyl-[acyl-carrier protein] + palmitoyl-[acyl-carrier protein]  (intracellular)
   Genes: SSU98_1806
   KEGG R07762

5. R07765, EC 1.3.1.93
   H(+) + NADH(2-) + (2E)-Octadecenoyl-[acp] ⇌ Octadecanoyl-[acyl-carrier protein] + NAD(+)  (intracellular)
   Genes: SSU98_1809
   KEGG R07765